output (mishakula-group/BioEMMA_article): pyrimidine ribonucleosides salvage I
Organism: an organism or community that the file does not name
22 reactions and 2 genes.

1. ATP:cytidine 5'-phosphotransferase, EC 2.7.1.48
   ATP + Cytidine → H+ + ADP + CMP  (cytosol)
   Genes: GJPNBCKF_03288

2. UTP:cytidine 5'-phosphotransferase, EC 2.7.1.48
   UTP + Cytidine → H+ + UDP + CMP  (cytosol)
   Genes: GJPNBCKF_03288

3. GTP:cytidine 5'-phosphotransferase, EC 2.7.1.48
   GTP + Cytidine → H+ + GDP + CMP  (cytosol)
   Genes: GJPNBCKF_03288

4. ITP:cytidine 5'-phosphotransferase, EC 2.7.1.48
   Cytidine + ITP → H+ + CMP + IDP  (cytosol)
   Genes: GJPNBCKF_03288

5. dATP:cytidine 5'-phosphotransferase, EC 2.7.1.48
   Cytidine + dATP → H+ + CMP + dADP  (cytosol)
   Genes: GJPNBCKF_03288

6. Cytidine aminohydrolase, EC 3.5.4.5, 3.5.4.14
   H2O + H+ + Cytidine → NH3 + Uridine  (cytosol)
   Genes: GJPNBCKF_02622

7. ATP:uridine 5'-phosphotransferase, EC 2.7.1.48
   ATP + Uridine → H+ + ADP + UMP  (cytosol)
   Genes: GJPNBCKF_03288

8. UTP:uridine 5'-phosphotransferase, EC 2.7.1.48
   UTP + Uridine → H+ + UDP + UMP  (cytosol)
   Genes: GJPNBCKF_03288

9. GTP:uridine 5'-phosphotransferase, EC 2.7.1.48
   GTP + Uridine → H+ + UMP + GDP  (cytosol)
   Genes: GJPNBCKF_03288

10. ITP:uridine 5'-phosphotransferase, EC 2.7.1.48
   ITP + Uridine → H+ + UMP + IDP  (cytosol)
   Genes: GJPNBCKF_03288

11. dATP:uridine 5'-phosphotransferase, EC 2.7.1.48
   Uridine + dATP → H+ + UMP + dADP  (cytosol)
   Genes: GJPNBCKF_03288

12. dGTP:uridine 5'-phosphotransferase, EC 2.7.1.48
   Uridine + dGTP → H+ + UMP + dGDP  (cytosol)
   Genes: GJPNBCKF_03288

13. dTTP:uridine 5'-phosphotransferase, EC 2.7.1.48
   Uridine + TTP → H+ + UMP + dTDP  (cytosol)
   Genes: GJPNBCKF_03288

14. dCTP:uridine 5'-phosphotransferase, EC 2.7.1.48
   Uridine + dCTP → H+ + UMP + dCDP  (cytosol)
   Genes: GJPNBCKF_03288

15. dUTP:uridine 5'-phosphotransferase, EC 2.7.1.48
   Uridine + dUTP → H+ + UMP + dUDP  (cytosol)
   Genes: GJPNBCKF_03288

16. dGTP:cytidine 5'-phosphotransferase, EC 2.7.1.48
   Cytidine + dGTP → H+ + CMP + dGDP  (cytosol)
   Genes: GJPNBCKF_03288

17. dTTP:cytidine 5'-phosphotransferase, EC 2.7.1.48
   Cytidine + TTP → H+ + CMP + dTDP  (cytosol)
   Genes: GJPNBCKF_03288

18. dCTP:cytidine 5'-phosphotransferase, EC 2.7.1.48
   Cytidine + dCTP → H+ + CMP + dCDP  (cytosol)
   Genes: GJPNBCKF_03288

19. dUTP:cytidine 5'-phosphotransferase, EC 2.7.1.48
   Cytidine + dUTP → H+ + CMP + dUDP  (cytosol)
   Genes: GJPNBCKF_03288

20. Deoxycytidine aminohydrolase, EC 3.5.4.5, 3.5.4.14
   H2O + H+ + Deoxycytidine → NH3 + Deoxyuridine  (cytosol)
   Genes: GJPNBCKF_02622

21. 5'-deoxy-5-fluorocytidine aminohydrolase, EC 3.5.4.5, 3.5.4.14
   H2O + H+ + 5'-Deoxy-5-fluorocytidine → NH3 + Doxifluridine  (cytosol)
   Genes: GJPNBCKF_02622

22. ATP:5-fluorouridine 5'-phosphotransferase, EC 2.7.1.48
   ATP + 5-Fluorouridine → ADP + 5-Fluorouridine monophosphate  (cytosol)
   Genes: GJPNBCKF_03288